The Consensus Genome-Scale Metabolic Model of Yeast (SysBioChalmers/overflow): Reactions with no subsystem
Organism: Saccharomyces cerevisiae S288C
1 reaction and 1 gene.

1. usage_prot_standard
   prot_pool → prot_standard  (cytoplasm)
   Genes: standard